One subsystem of Lactobacillus plantarum strain DF (Tjmoutinho/Lactobacillus), a genome-scale metabolic model of Lactiplantibacillus plantarum: 3 reactions and 4 genes.
The model file names no subsystems; reactions are grouped by the subsystem or pathway that their identifiers have in BiGG, VMH, KEGG or MetaCyc, so a group may be only a fragment of its pathway.

reaction | equation | compartment | EC | gene rule | PMID
2-phenylacetamide amidohydrolase | H2O + H+ + 2-Phenylacetamide <=> NH3 + PACT | cytosol | 3.5.1.4 | 1590_._288_._peg_._697 | -
acetaldehyde:NAD+ oxidoreductase (CoA-acetylating) | NAD + CoA + Acetaldehyde <=> NADH + Acetyl-CoA + H+ | cytosol | 1.2.1.10 | 1590_._288_._peg_._1116 or 1590_._288_._peg_._785 | -
L-Phenylalanine:2-oxoglutarate aminotransferase | 2-Oxoglutarate + L-Phenylalanine <=> L-Glutamate + Phenylpyruvate | cytosol | 2.6.1.1, 2.6.1.5, 2.6.1.57 | 1590_._288_._peg_._2051 | -

Subsystem: Phenylalanine metabolism